# De Novo Triacylglycerol Biosynthesis TG(20:3(8Z,11Z,14Z)/22:4(7Z,10Z,13Z,16Z)/22:5(7Z,10Z,13Z,16Z,19Z)) (SMP0092042, PW093063)

Organism: Rattus norvegicus
Category: Metabolic

## Steps
1. NADH + Dihydroxyacetone phosphate + Hydrogen Ion => NAD + Glycerol 3-phosphate; catalysed by Glycerol-3-phosphate dehydrogenase [NAD(+)], cytoplasmic (Gpd1l)
2. Dihomo-gamma-Linolenoyl-CoA + Glycerol 3-phosphate => Coenzyme A + LPA(20:3(8Z,11Z,14Z)/0:0); catalysed by Glycerol-3-phosphate acyltransferase 2, mitochondrial (Gpat2)
3. Transport: LPA(20:3(8Z,11Z,14Z)/0:0) [Mitochondrial Outer Membrane] => LPA(20:3(8Z,11Z,14Z)/0:0) [Endoplasmic Reticulum Membrane]
4. LPA(20:3(8Z,11Z,14Z)/0:0) + Adrenoyl-CoA => Coenzyme A + PA(20:3(8Z,11Z,14Z)/22:4(7Z,10Z,13Z,16Z)); catalysed by 1-acylglycerol-3-phosphate O-acyltransferase 1
5. Water + PA(20:3(8Z,11Z,14Z)/22:4(7Z,10Z,13Z,16Z)) => DG(20:3(8Z,11Z,14Z)/22:4(7Z,10Z,13Z,16Z)/0:0) + Phosphate; catalysed by Lipin 2
6. Clupanodonoyl-CoA + DG(20:3(8Z,11Z,14Z)/22:4(7Z,10Z,13Z,16Z)/0:0) => Coenzyme A + TG(20:3(8Z,11Z,14Z)/22:4(7Z,10Z,13Z,16Z)/22:5(7Z,10Z,13Z,16Z,19Z)); catalysed by Diacylglycerol O-acyltransferase (Dgat1)

## Linked pathways
Glycolysis via Dihydroxyacetone phosphate

## Proteins
Glycerol-3-phosphate dehydrogenase [NAD(+)] (Gpd1l, D3ZAP9); Glycerol-3-phosphate acyltransferase 2, mitochondrial (Gpat2, D3ZI76); 1-acylglycerol-3-phosphate O-acyltransferase 1; Lipin 2; Diacylglycerol O-acyltransferase 1 (Dgat1, Q9ERM3)

## Metabolites
Adrenoyl-CoA; Clupanodonoyl-CoA; Coenzyme A; DG(20:3(8Z,11Z,14Z)/22:4(7Z,10Z,13Z,16Z)/0:0); Dihomo-gamma-Linolenoyl-CoA; Dihydroxyacetone phosphate; Glycerol 3-phosphate; Hydrogen Ion; LPA(20:3(8Z,11Z,14Z)/0:0); NAD; NADH; PA(20:3(8Z,11Z,14Z)/22:4(7Z,10Z,13Z,16Z)); Phosphate; TG(20:3(8Z,11Z,14Z)/22:4(7Z,10Z,13Z,16Z)/22:5(7Z,10Z,13Z,16Z,19Z)); Water

## Description
A triglyceride (TG, triacylglycerol, TAG, or triacylglyceride) is an ester derived from glycerol and three fatty acids. Triglycerides are the main constituents of body fat in humans and other animals, as well as vegetable fat. They are also present in the blood to enable the bidirectional transference of adipose fat and blood glucose from the liver, and are a major component of human skin oils (Wikipedia). De novo biosynthesis of triglycerides is also known as the phosphatidic acid pathway, and it is mainly associated with the liver and adipose tissue. All membrane-localized enzymes are coloured dark green in the image. First, dihydroxyacetone phosphate (or glycerone phosphate) from glycolysis is used by the cytosolic enzyme glycerol-3-phosphate dehydrogenase [NAD(+)] to synthesize sn-glycerol 3-phosphate. Second, the mitochondrial outer membrane enzyme glycerol-3-phosphate acyltransferase esterifies an acyl-group to the sn-1 position of sn-glycerol 3-phosphate to form 1-acyl-sn-glycerol 3-phosphate (lysophosphatidic acid or LPA). The next three steps are localized to the endoplasmic reticulum membrane. The enzyme 1-acyl-sn-glycerol-3-phosphate acyltransferase converts LPA into phosphatidic acid (1,2-diacyl-sn-glycerol 3-phosphate) by esterifying an acyl-group to the sn-2 position of the glycerol backbone. Next, magnesium-dependent phosphatidate phosphatase catalyzes the conversion of phosphatidic acid into diacylglycerol. Last, the enzyme diacylglycerol O-acyltransferase synthesizes triacylglycerol from diacylglycerol and a fatty acyl-CoA.